One subsystem of AraGEM (desmondlun/MOST), a genome-scale metabolic model of Arabidopsis thaliana: 5 reactions and 9 genes.

reaction | equation | compartment | EC | gene rule | PMID
short-chain dehydrogenase/reductase (SDR) family protein | Prostaglandin E2 + NADPH + H+_c → Prostaglandin F2alpha + NADP+ | cytosol | 1.1.1.189 | - | -
glutathione peroxidase, putative | 2 Glutathione + 5(S)-HPETE → Oxidized glutathione + 5(S)-HETE + H2O_c | cytosol | 1.11.1.9 | GPX8 or GPX1 or GPX2 or GPX4 or GPX5 or GPX6 or GPX7 | -
leukotriene-A4 hydrolase-related protein | Leukotriene A4 + H2O_c → Leukotriene B4 | cytosol | 3.3.2.6 | AT5G13520 | -
gamma-glutamyltranspeptidase family protein | Leukotriene C4 + H2O_c → Leukotriene D4 + Glutamate | cytosol | 2.3.2.2 | GGT1 | -
glutathione peroxidase, putative | 2 Glutathione + 15(S)-HPETE → Oxidized glutathione + (15S)-15-Hydroxy-5,8,11-cis-13-trans-eicosatetraenoate + H2O_c | cytosol | 1.11.1.9 | GPX8 or GPX1 or GPX2 or GPX4 or GPX5 or GPX6 or GPX7 | -

Subsystem: Arachidonic acid metabolism